L_lactis_3A (DriesClose/Validation-PaRMMoSaHN): pentose phosphate pathway (non-oxidative branch)
Organism: an organism or community that the file does not name
14 reactions and 3 genes.

- L-ribulose-5-phosphate ⇌ L-Xylulose 5-phosphate in the cytosol. Ribulose Phosphate 3 Epimerase (EC 5.1.3.1), encoded by EABAIN_10800.
- ribose-5-phosphate ⇌ D-Ribulose5-phosphate in the cytosol. D-ribose-5-phosphate aldose-ketose-isomerase (EC 5.3.1.6), encoded by EABAIN_12250.
- D-Ribulose5-phosphate ⇌ D-Xylulose5-phosphate in the cytosol. D-Ribulose-5-phosphate 3-epimerase (EC 5.1.3.1), encoded by EABAIN_10800.
- D-fructose-6-phosphate + Glyceraldehyde3-phosphate ⇌ D-Erythrose4-phosphate + D-Xylulose5-phosphate in the cytosol. D-Fructose 6-phosphate:D-glyceraldehyde-3-phosphate glycolaldehyde transferase (EC 2.2.1.1), encoded by EABAIN_08755.
- Glyceraldehyde3-phosphate + Sedoheptulose7-phosphate ⇌ ribose-5-phosphate + D-Xylulose5-phosphate in the cytosol. Sedoheptulose-7-phosphate:D-glyceraldehyde-3-phosphate glycolaldehyde transferase (EC 2.2.1.1), encoded by EABAIN_08755.
- ribose-5-phosphate + Aminofructose 6-phosphate ⇌ Sedoheptulose7-phosphate + Iminoerythrose 4-phosphate in the cytosol. sedoheptulose-7-phosphate:D-glyceraldehyde-3-phosphate glycolaldehydetransferase (EC 2.2.1.1), encoded by EABAIN_08755.
- Glyceraldehyde3-phosphate + Sedoheptulose7-phosphate ⇌ D-fructose-6-phosphate + D-Erythrose4-phosphate in the cytosol. sedoheptulose-7-phosphate:D-glyceraldehyde-3-phosphate glyceronetransferase (EC 2.2.1.2), no gene assigned.
- Glyceraldehyde3-phosphate + 6-O-phosphonato-beta-D-fructofuranose ⇌ D-Erythrose4-phosphate + D-Xylulose5-phosphate in the cytosol. beta-D-Fructose 6-phosphate:D-glyceraldehyde-3-phosphate glycolaldehyde transferase (EC 2.2.1.1), encoded by EABAIN_08755.
- TPP + D-Xylulose5-phosphate ⇌ Glyceraldehyde3-phosphate + 2-(1,2-Dihydroxyethyl)-TPP in the cytosol. D-xylulose-5-phosphate:thiamin diphosphate glycolaldehydetransferase (EC 2.2.1.1), encoded by EABAIN_08755.
- Glyceraldehyde3-phosphate + Sedoheptulose7-phosphate ⇌ D-Xylulose5-phosphate + alpha-D-Ribose 5-phosphate in the cytosol. Sedoheptulose-7-phosphate:D-glyceraldehyde-3-phosphate glycolaldehyde transferase (EC 2.2.1.1), encoded by EABAIN_08755.
- alpha-D-Ribose 5-phosphate ⇌ D-Ribulose5-phosphate in the cytosol. D-ribose-5-phosphate aldose-ketose-isomerase (EC 5.3.1.6), encoded by EABAIN_12250.
- Aminofructose 6-phosphate + alpha-D-Ribose 5-phosphate ⇌ Sedoheptulose7-phosphate + Iminoerythrose 4-phosphate in the cytosol. sedoheptulose-7-phosphate:D-glyceraldehyde-3-phosphate glycolaldehydetransferase (EC 2.2.1.1), encoded by EABAIN_08755.
- TPP + Sedoheptulose7-phosphate ⇌ ribose-5-phosphate + 2-(1,2-Dihydroxyethyl)-TPP in the cytosol. D-Sedoheptulose-7-phosphate:thiamin diphosphate glycolaldehydetransferase (EC 2.2.1.1), encoded by EABAIN_08755.
- TPP + Sedoheptulose7-phosphate ⇌ 2-(1,2-Dihydroxyethyl)-TPP + alpha-D-Ribose 5-phosphate in the cytosol. D-Sedoheptulose-7-phosphate:thiamin diphosphate glycolaldehydetransferase (EC 2.2.1.1), encoded by EABAIN_08755.